One subsystem of AGORA2 Clostridium sp ATCC BAA 442, a genome-scale metabolic model of Clostridium sp ATCC BAA 442, version 2.01: 5 reactions and 6 genes.

reaction | equation | compartment | EC | gene rule | PMID
Glyoxylate Oxidase | glyoxylate + Water + Nicotinamide adenine dinucleotide -> 2 proton + Nicotinamide adenine dinucleotide - reduced + oxalate(2-) | cytosol | - | HMPREF0239_RS03395 or HMPREF0239_RS05615 | -
Phosphoglycolate Phosphatase | 2-phosphonatoglycolate(3-) + Water -> glycolate + hydrogenphosphate | cytosol | 3.1.3.18 | HMPREF0239_RS08960 | -
L(+)-tartrate dehydratase | L-tartrate -> Water + Oxaloacetate | cytosol | 4.2.1.32 | HMPREF0239_RS10615 or HMPREF0239_RS10620 | -
tartronate semialdehyde reductase irreversible | 2-Hydroxy-3-oxopropanoate + proton + Nicotinamide adenine dinucleotide - reduced -> D-glycerate + Nicotinamide adenine dinucleotide | cytosol | - | HMPREF0239_RS22200 | -
tartronate semialdehyde reductase, NADP | 2-Hydroxy-3-oxopropanoate + proton + Nicotinamide adenine dinucleotide phosphate - reduced <-> D-glycerate + Nicotinamide adenine dinucleotide phosphate | cytosol | 1.1.1.60 | HMPREF0239_RS22200 | -

Subsystem: Glyoxylate and dicarboxylate metabolism